One subsystem of EMBL GEMs Lactobacillus buchneri CD034, a genome-scale metabolic model of Lactobacillus buchneri CD034: 5 reactions and 1 gene.
The model file names no subsystems; reactions are grouped by the subsystem or pathway that their identifiers have in BiGG, VMH, KEGG or MetaCyc, so a group may be only a fragment of its pathway.

1. 4 hydroxyphenylacetate 3 monooxygenase FADH2, EC 1.14.14.9
   FADH2 + O2 + 4-Hydroxyphenylacetate => FAD + H2O + 3-4-Dihydroxyphenylacetate  (cytosol)

2. 3 4 dihydroxyphenylacetate 2 3 dioxygenase, EC 1.13.11.15
   O2 + 3-4-Dihydroxyphenylacetate => H+ + 2-Hydroxy-5-carboxymethylmuconate-Semialdehyde  (cytosol)

3. 4 carboxy 2 hydroxymuconate 6 semialdehyde dehydrogenase, EC 1.2.1.60
   H2O + NAD+ + 2-Hydroxy-5-carboxymethylmuconate-Semialdehyde => 2 H+ + NADH + 5-Carboxymethyl-2-hydroxymuconate  (cytosol)

4. 5 carboxymethyl 2 hydroxymuconate delta isomerase, EC 5.3.3.10
   5-Carboxymethyl-2-hydroxymuconate => 5-Carboxy-2-oxohept-3-enedioate  (cytosol)

5. 5 carboxy 2 oxohept 3 enedioate decarboxylation
   H+ + 5-Carboxy-2-oxohept-3-enedioate => CO2 + 2-Hydroxyhepta-2-4-dienedioate  (cytosol)
   Genes: KE627_RS04135

Subsystem: 4 hydroxyphenylacetate catabolism